5'-deoxyadenosine degradation I in an organism or community that the file does not name
Subsystem of output (mishakula-group/BioEMMA_article), a genome-scale metabolic model of an organism or community that the file does not name. It holds 5 reactions and 2 genes.

1. S-methyl-5'-thioadenosine:phosphate S-methyl-5-thio-alpha-D-ribosyl-transferase (rxn01022_c0), EC 2.4.2.28
   Phosphate + 5-Methylthioadenosine ⇌ Adenine + methylthioribose-1-phosphate  (cytosol)
   Genes: GJPNBCKF_00655

2. 5-Methylthio-5-deoxy-D-ribose-1-phosphate ketol-isomerase (rxn03057_c0), EC 5.3.1.23
   methylthioribose-1-phosphate ⇌ methylthioribulose-1-phosphate  (cytosol)

3. 5-deoxyadenosine phosphorylase (rxn39250_c0), EC 2.4.2.28
   Phosphate + 5'-Deoxyadenosine → Adenine + 5-Deoxyribose-1-phosphate  (cytosol)
   Genes: GJPNBCKF_00655

4. S-methyl-5-thioribose-1-phosphate isomerase (rxn39251_c0), EC 5.3.1.23
   5-Deoxyribose-1-phosphate ⇌ 5-deoxy-D-ribulose-1-phosphate-c0  (cytosol)

5. 5-deoxyribulose-1-phosphate aldolase (rxn39252_c0), EC 4.1.2.62
   5-deoxy-D-ribulose-1-phosphate-c0 ⇌ Acetaldehyde + Glycerone-phosphate  (cytosol)
   Genes: GJPNBCKF_00852

Genes: GJPNBCKF_00655, GJPNBCKF_00852